Porphyrin and chlorophyll metabolism in Mycobacterium bohemicum
Subsystem of 56425.4 (emmamglass/ProbioticsAndWomensHealth), a genome-scale metabolic model of Mycobacterium bohemicum. It holds 48 reactions and 59 genes.
The model file names no subsystems; reactions are grouped by the subsystem or pathway that their identifiers have in BiGG, VMH, KEGG or MetaCyc, so a group may be only a fragment of its pathway.
The model names genes by KEGG entries, such as sync:CB0101_07640. These are probably homologs, not this organism's own genes.

1. RXN-5285 (rxn28309_c), EC 1.3.1.33
   Divinylprotochlorophyllide + NADPH + H+ <=> Divinyl chlorophyllide a + NADP  (cytosol)
   Genes: sync:CB0101_07640 or cgc:Cyagr_2400

2. Chlorophyllide-a:NADP+ 7,8-oxidoreductase (rxn02716_c), EC 1.3.1.33
   Chlorophyllide + NADP <=> Protochlorophyllide + NADPH + H+  (cytosol)
   Genes: sync:CB0101_07640 or cgc:Cyagr_2400

3. S-Adenosyl-L-Methionine:Cobalt-Precorrin-5B (C1)-Methyltransferase (rxn07587_c), EC 2.1.1.195
   Cobalt-precorrin 5B + S-Adenosyl-L-methionine <=> Cobalt-precorrin 6 + S-Adenosyl-homocysteine + H+  (cytosol)
   Genes: pth:PTH_0951

4. S-Adenosyl-L-Methionine:1-Precorrin-6Y C5,15-Methyltransferase (C-12-Decarboxylating) (rxn03491_c), EC 2.1.1.132
   Precorrin 6B + 2 S-Adenosyl-L-methionine <=> Precorrin 8 + CO2 + 2 S-Adenosyl-homocysteine + 2 H+  (cytosol)
   Genes: mmal:CKJ54_10970 or afo:Afer_0808

5. Uroporphyrinogen Methyltransferase (rxn35413_c), EC 2.1.1.107
   2 S-Adenosyl-L-methionine + UroporphyrinogenIII <=> 2 S-Adenosyl-homocysteine + H+ + Precorrin 2  (cytosol)
   Genes: xce:Xcel_1626 or mpa:MAP_2916c or mia:OCU_45030

6. S-adenosyl-L-methionine:precorrin-4 C11 methyltransferase (rxn03514_c), EC 2.1.1.133
   Precorrin 4 + S-Adenosyl-L-methionine <=> Precorrin 5 + S-Adenosyl-homocysteine + H+  (cytosol)
   Genes: mia:OCU_24090

7. Precorrin-4 C11-Methyltransferase (rxn30072_c), EC 2.1.1.133
   Cobalt-precorrin 4 + S-Adenosyl-L-methionine <=> Cobalt-precorrin 5 + S-Adenosyl-homocysteine  (cytosol)
   Genes: mia:OCU_24090

8. Precorrin 5 <=> Precorrin 6X (rxn03534_c), EC 2.1.1.152
   H2O + S-Adenosyl-L-methionine + Precorrin 5 <=> Precorrin 6A + S-Adenosyl-homocysteine + Acetate + 2 H+  (cytosol)
   Genes: mmal:CKJ54_04640 or mbry:B1812_16085

9. S-Adenosyl-L-methionine:precorrin-3B C17-methyltransferase (rxn03513_c), EC 2.1.1.131
   Precorrin 3B + S-Adenosyl-L-methionine <=> Precorrin 4 + S-Adenosyl-homocysteine + 2 H+  (cytosol)
   Genes: mmal:CKJ54_10995

10. precorrin-3B C17-methyltransferase (rxn04047_c), EC 2.1.1.131
   Cobalt-precorrin 3 + S-Adenosyl-L-methionine <=> Cobalt-precorrin 4 + S-Adenosyl-homocysteine + H+  (cytosol)
   Genes: mmal:CKJ54_10995

11. S-Adenosyl-L-methionine:precorrin-4 C20-methyltransferase (rxn02775_c), EC 2.1.1.130
   S-Adenosyl-L-methionine + Precorrin 2 <=> Precorrin 3A + S-Adenosyl-homocysteine + H+  (cytosol)
   Genes: mmal:CKJ54_10995

12. S-adenosyl-L-methionine:cobalt-factor-II C20-methyltransferase (rxn14270_c), EC 2.1.1.151
   S-Adenosyl-L-methionine + Cobalt-precorrin 2 <=> Cobalt-factor III + S-Adenosyl-homocysteine + H+  (cytosol)
   Genes: mmal:CKJ54_10995

13. Magnesium Protoporphyrin Ix Methyltransferase (rxn38512_c), EC 2.1.1.11
   S-Adenosyl-L-methionine + H+ + Mg-protoporphyrin IX <=> Mg-Protoporphyrin IX 13-monomethyl ester + S-Adenosyl-homocysteine  (cytosol)
   Genes: faq:G5B39_10015

14. precorrin-3A,NADH:oxygen oxidoreductase (20-hydroxylating) (rxn03532_c), EC 1.14.13.83
   Precorrin 3A + NADH + O2 + 2 H+ <=> Precorrin 3B + H2O + NAD  (cytosol)
   Genes: mmal:CKJ54_11005

15. precorrin-6Y:NADP+ oxidoreductase (rxn03492_c), EC 1.3.1.54
   NADP + Precorrin 6B <=> Precorrin 6A + NADPH + H+  (cytosol)
   Genes: mmal:CKJ54_10980

16. S-Adenosyl-L-methionine:uroporphyrin-III C-methyltransferase (rxn02774_c), EC 1.3.1.76
   Precorrin 2 + NAD <=> Sirohydrochlorin + NADH + 2 H+  (cytosol)
   Genes: xce:Xcel_1626 or mpa:MAP_2916c

17. Sirohydrochlorin Ferrochelatase (rxn28987_c), EC 4.99.1.4
   Fe2+ + Sirohydrochlorin <=> Siroheme + 2 H+  (cytosol)
   Genes: xce:Xcel_1626 or mpa:MAP_2916c

18. Anaerobic Cobalt Chelatase (rxn37661_c), EC 4.99.1.3
   Co2+ + Sirohydrochlorin <=> Cobalt-precorrin 2 + 2 H+  (cytosol)
   Genes: kal:KALB_1452 or strf:ASR50_09020 or strt:A8713_06855

19. Precorrin 8X 11,12-methylmutase (rxn03512_c), EC 5.4.1.2, 5.4.99.61
   3 H+ + Precorrin 8 <=> Hydrogenobyrinate  (cytosol)
   Genes: oac:Oscil6304_2048 or mshg:MSG_02947

20. rxn06887 (rxn06887_c), EC 6.3.5.9
   2 H2O + 2 ATP + 2 L-Glutamine + Hydrogenobyrinate <=> Hydrogenobyrinate diamide + 2 ADP + 2 Phosphate + 2 L-Glutamate + 2 H+  (cytosol)
   Genes: mmal:CKJ54_16605

21. adenosylcobyric acid synthase (glutamine-hydrolysing) (rxn03540_c), EC 6.3.5.10
   4 H2O + 4 ATP + 4 L-Glutamine + Adenosyl cobyrinate diamide <=> Adenosylcobyric acid + 4 ADP + 4 Phosphate + 4 L-Glutamate + 4 H+  (cytosol)
   Genes: sal:Sala_2756 or mit:OCO_35490

22. Cobyrinate:L-Glutamine Amido-Ligase (Adp-Forming) (rxn06979_c), EC 6.3.5.11
   2 H2O + 2 ATP + 2 L-Glutamine + Cobyrinate <=> Cob(II)yrinate diamide + 2 ADP + 2 Phosphate + 2 L-Glutamate + 2 H+  (cytosol)
   Genes: mmal:CKJ54_16605

23. Hydrogenobyrinic-Acid-A,C-Diamide:Cobalt Cobalt-Ligase (Adp-Forming) (rxn10476_c), EC 6.6.1.2
   H2O + ATP + Co2+ + Hydrogenobyrinate diamide <=> ADP + Phosphate + 5 H+ + Cob(II)yrinate diamide  (cytosol)
   Genes: mshg:MSG_02942

24. Adenosylcobinamide-Phosphate Synthase (rxn24142_c), EC 6.3.1.10
   (R)-1-Aminopropan-2-yl phosphate + ATP + Adenosylcobyric acid <=> ADP + Phosphate + H+ + Adenosyl cobinamide phosphate  (cytosol)
   Genes: mir:OCQ_21010

25. rxn04413 (rxn04413_c), EC 2.7.1.156
   GTP + Adenosyl cobinamide <=> Adenosyl cobinamide phosphate + GDP + H+  (cytosol)
   Genes: fal:FRAAL5138 or mpa:MAP_1947

26. Adenosyl cobinamide phosphate guanyltransferase (rxn03537_c), EC 2.7.7.62
   GTP + Adenosyl cobinamide phosphate <=> Adenosylcobinamide-GDP + PPi  (cytosol)
   Genes: fal:FRAAL5138 or mpa:MAP_1947

27. Cobs (rxn19322_c), EC 2.7.8.26
   Adenosylcobinamide-GDP + alpha-Ribazole <=> H+ + GMP + Calomide  (cytosol)
   Genes: mhad:B586_10125

28. Atp:Cob(I)Alamin Co-Beta-Adenosyltransferase (rxn08194_c), EC 2.5.1.17
   Cbl + ATP <=> Calomide + Triphosphate  (cytosol)
   Genes: mfj:MFLOJ_50090 or mul:MUL_2112

29. ATP:cobinamide Cobeta-adenosyltransferase (rxn05029_c), EC 2.5.1.17
   Cobinamide + ATP <=> Triphosphate + Adenosyl cobinamide  (cytosol)
   Genes: mfj:MFLOJ_50090 or mul:MUL_2112

30. ATP:cob(I)yrinic acid-a,c-diamide Cobeta-adenosyltransferase (rxn03535_c), EC 2.5.1.17
   Cob(I)yrinate diamide + ATP <=> Adenosyl cobyrinate diamide + Triphosphate  (cytosol)
   Genes: mfj:MFLOJ_50090 or mul:MUL_2112

31. Adenosyl cobinamide kinase (rxn03536_c), EC 2.7.1.156
   Adenosyl cobinamide + ATP <=> Adenosyl cobinamide phosphate + ADP + H+  (cytosol)
   Genes: fal:FRAAL5138 or mpa:MAP_1947

32. adenosylcobyric acid:(R)-1-aminopropan-2-ol ligase (ADP-forming) (rxn05054_c), EC 6.3.1.10
   1-Aminopropan-2-ol + ATP + Adenosylcobyric acid <=> ADP + Phosphate + H+ + Adenosyl cobinamide  (cytosol)
   Genes: mir:OCQ_21010

33. precorrin-6A reductase (rxn04050_c), EC 1.3.1.54
   NADPH + 2 H+ + Cobalt-precorrin 6 <=> Cobalt-precorrin 6B + NADP  (cytosol)
   Genes: mmal:CKJ54_10980

34. (S)-4-Amino-5-oxopentanoate 4,5-aminomutase (rxn38136_c), EC 5.4.3.8
   L-Glutamate1-semialdehyde <=> 5-Aminolevulinate  (cytosol)
   Genes: mkn:MKAN_18655 or kal:KALB_8419 or nfa:NFA_14400 or apre:CNX65_15855

35. 5-Aminolevulinate hydro-lyase(adding 5-aminolevulinate and (rxn28081_c), EC 4.2.1.24
   2 5-Aminolevulinate => 2 H2O + H+ + Porphobilinogen  (cytosol)
   Genes: mmm:W7S_22780

36. (4-[2-carboxyethyl]-3-[carboxymethyl]pyrrol-2-yl)methyltransferase (hydrolysing) (rxn30743_c), EC 2.5.1.61, 4.3.1.8
   4 Porphobilinogen + H2O => 4 NH3 + Hydroxymethylbilane  (cytosol)
   Genes: mkn:MKAN_18490

37. Hydroxymethylbilane hydro-lyase(cyclizing) (rxn31104_c), EC 4.2.1.75
   Hydroxymethylbilane <=> H2O + UroporphyrinogenIII  (cytosol)
   Genes: mce:MCAN_02671 or mia:OCU_45030 or ial:IALB_0540

38. Uroporphyrinogen Iii Decarboxylase (rxn27432_c), EC 4.1.1.37
   UroporphyrinogenIII + 4 H+ => CoproporphyrinogenIII + 4 CO2  (cytosol)
   Genes: mav:MAV_3573

39. Coproporphyrinogen-Iii:S-Adenosyl-L-Methionine Oxidoreductase(Decarboxylating) (rxn32318_c), EC 1.3.98.3, 1.3.99.22
   2 S-Adenosyl-L-methionine + CoproporphyrinogenIII <=> 2 CO2 + 2 L-Methionine + ProtoporphyrinogenIX + 2 5'-Deoxyadenosine  (cytosol)
   Genes: tro:trd_1436

40. Protoporphyrinogen Oxidase (Ppox) (rxn31241_c), EC 1.3.3.4
   2 ProtoporphyrinogenIX + 3 O2 <=> 6 H2O + 2 Protoporphyrin  (cytosol)
   Genes: mfj:MFLOJ_13980

41. Magnesium-protoporphyrin IX chelatase (rxn38539_c), EC 6.6.1.1
   Mg + Protoporphyrin + H2O + ATP <=> Mg-protoporphyrin IX + ADP + Phosphate + 3 H+  (cytosol)
   Genes: mka:MK0192 or mfj:MFLOJ_45760 or rcp:RCAP_rcc00677 or mit:OCO_35330 or mtuh:I917_06755

42. FCLT (rxn30378_c), EC 4.99.1.1
   Protoporphyrin + Fe2+ <=> Heme + 2 H+  (cytosol)
   Genes: pra:PALO_09020 or mul:MUL_1493

43. Heme O Biosynthesis (rxn38143_c), EC 2.5.1.-
   H2O + Heme + Farnesyldiphosphate <=> hemeO + PPi + H+  (cytosol)
   Genes: mpa:MAP_1179

44. RXN-10642 (rxn35415_c), EC 4.1.1.37
   UroporphyrinogenI + 4 H+ => CoproporphyrinogenI + 4 CO2  (cytosol)
   Genes: mav:MAV_3573

45. Ferroxidase, Iron Ii:Oxygen Oxidoreductase (rxn31826_c), EC 1.16.3.1
   O2 + 4 H+ + 4 Fe2+ <=> 4 fe3 + 2 H2O  (cytosol)
   Genes: mavi:RC58_12020 or mtu:Rv1876 or dgi:Desgi_3717

46. CobT (rxn38087_c), EC 2.4.2.21
   Dimethylbenzimidazole + Nicotinate ribonucleotide <=> H+ + Niacin + alpha-Ribazole 5'-phosphate  (cytosol)
   Genes: bpl:BURPS1106A_1037 or bpsa:BBU_1201 or mid:MIP_03161

47. alpha-ribazole 5-phosphate phosphatase (rxn03150_c), EC 3.1.3.73
   alpha-Ribazole 5'-phosphate + H2O => alpha-Ribazole + Phosphate  (cytosol)
   Genes: mchi:AN480_11370 or mid:MIP_07095 or brk:CWS35_11480 or cga:Celgi_1369

48. precorrin-8X methylmutase (rxn04052_c), EC 5.4.1.2, 5.4.99.60
   Cobalt-precorrin 8 <=> Cobyrinate + H+  (cytosol)
   Genes: oac:Oscil6304_2048 or mshg:MSG_02947